AGORA2 Bacillus cereus HuA2 1: Transport, extracellular (part 2 of 2)
Organism: Bacillus cereus HuA2 1
186 reactions and 278 genes.

91. Glycyl-L-glutamate transport via ABC system
   ATP [cytosol] + Glycyl-L-glutamate [extracellular space] + H2O [cytosol] => ADP [cytosol] + Glycyl-L-glutamate [cytosol] + H+ [cytosol] + phosphate [cytosol]
   Genes: (IG3_RS01920 or IG3_RS29875 or IG3_RS03130 or IG3_RS29675) or (IG3_RS29685 or IG3_RS01450 or IG3_RS29885 or IG3_RS03120 or IG3_RS09135 or IG3_RS08630 or IG3_RS01910) or (IG3_RS29880 or IG3_RS03125 or IG3_RS29680 or IG3_RS01915) or (IG3_RS29840 or IG3_RS15230 or IG3_RS15235 or IG3_RS29845 or IG3_RS11810 or IG3_RS29700 or IG3_RS07285 or IG3_RS29695 or IG3_RS01900 or IG3_RS03110 or IG3_RS15225 or IG3_RS11585 or IG3_RS03140 or IG3_RS01630 or IG3_RS06330 or IG3_RS29870)

92. Transport of Glycylleucine by the Apical Pept1 Amino Acid Transporters
   Glycylleucine [extracellular space] + H+ [extracellular space] => Glycylleucine [cytosol] + H+ [cytosol]
   Genes: (IG3_RS03130 or IG3_RS29675 or IG3_RS01920 or IG3_RS29875) or (IG3_RS01910 or IG3_RS03120 or IG3_RS09135 or IG3_RS08630 or IG3_RS01450 or IG3_RS29885 or IG3_RS29685) or (IG3_RS01915 or IG3_RS03125 or IG3_RS29680 or IG3_RS29880) or (IG3_RS29845 or IG3_RS15235 or IG3_RS07285 or IG3_RS29700 or IG3_RS11810 or IG3_RS15230 or IG3_RS29840 or IG3_RS11585 or IG3_RS29870 or IG3_RS06330 or IG3_RS01630 or IG3_RS03140 or IG3_RS29695 or IG3_RS15225 or IG3_RS03110 or IG3_RS01900)

93. Glycyl-L-methionine transport via ABC system
   ATP [cytosol] + Glycyl-L-methionine [extracellular space] + H2O [cytosol] => ADP [cytosol] + Glycyl-L-methionine [cytosol] + H+ [cytosol] + phosphate [cytosol]
   Genes: (IG3_RS01920 or IG3_RS29875 or IG3_RS03130 or IG3_RS29675) or (IG3_RS29685 or IG3_RS01450 or IG3_RS29885 or IG3_RS09135 or IG3_RS03120 or IG3_RS08630 or IG3_RS01910) or (IG3_RS01915 or IG3_RS29680 or IG3_RS03125 or IG3_RS29880) or (IG3_RS01900 or IG3_RS03110 or IG3_RS15225 or IG3_RS29695 or IG3_RS03140 or IG3_RS01630 or IG3_RS06330 or IG3_RS29870 or IG3_RS11585 or IG3_RS29840 or IG3_RS15230 or IG3_RS11810 or IG3_RS29700 or IG3_RS07285 or IG3_RS15235 or IG3_RS29845)

94. Glycyl-L-phenylalanine transport via ABC system
   ATP [cytosol] + Glycylphenylalanine [extracellular space] + H2O [cytosol] => ADP [cytosol] + Glycylphenylalanine [cytosol] + H+ [cytosol] + phosphate [cytosol]
   Genes: (IG3_RS29875 or IG3_RS01920 or IG3_RS29675 or IG3_RS03130) or (IG3_RS01910 or IG3_RS03120 or IG3_RS09135 or IG3_RS08630 or IG3_RS01450 or IG3_RS29885 or IG3_RS29685) or (IG3_RS01915 or IG3_RS03125 or IG3_RS29680 or IG3_RS29880) or (IG3_RS29870 or IG3_RS06330 or IG3_RS01630 or IG3_RS03140 or IG3_RS11585 or IG3_RS15225 or IG3_RS03110 or IG3_RS01900 or IG3_RS29695 or IG3_RS07285 or IG3_RS29700 or IG3_RS11810 or IG3_RS29845 or IG3_RS15235 or IG3_RS15230 or IG3_RS29840)

95. Glycyl-L-proline transport via ABC system
   ATP [cytosol] + Glycylproline [extracellular space] + H2O [cytosol] => ADP [cytosol] + Glycylproline [cytosol] + H+ [cytosol] + phosphate [cytosol]
   Genes: (IG3_RS01920 or IG3_RS29875 or IG3_RS29675 or IG3_RS03130) or (IG3_RS29885 or IG3_RS01450 or IG3_RS29685 or IG3_RS01910 or IG3_RS08630 or IG3_RS09135 or IG3_RS03120) or (IG3_RS01915 or IG3_RS29880 or IG3_RS29680 or IG3_RS03125) or (IG3_RS29695 or IG3_RS03110 or IG3_RS01900 or IG3_RS15225 or IG3_RS11585 or IG3_RS03140 or IG3_RS01630 or IG3_RS06330 or IG3_RS29870 or IG3_RS29840 or IG3_RS15230 or IG3_RS15235 or IG3_RS29845 or IG3_RS11810 or IG3_RS07285 or IG3_RS29700)

96. Glycyl-L-tyrosine transport via ABC system
   ATP [cytosol] + Glycyl-L-tyrosine [extracellular space] + H2O [cytosol] => ADP [cytosol] + Glycyl-L-tyrosine [cytosol] + H+ [cytosol] + phosphate [cytosol]
   Genes: (IG3_RS29875 or IG3_RS01920 or IG3_RS29675 or IG3_RS03130) or (IG3_RS29685 or IG3_RS01450 or IG3_RS29885 or IG3_RS09135 or IG3_RS03120 or IG3_RS08630 or IG3_RS01910) or (IG3_RS29880 or IG3_RS03125 or IG3_RS29680 or IG3_RS01915) or (IG3_RS29695 or IG3_RS03110 or IG3_RS01900 or IG3_RS15225 or IG3_RS11585 or IG3_RS03140 or IG3_RS01630 or IG3_RS06330 or IG3_RS29870 or IG3_RS29840 or IG3_RS15230 or IG3_RS15235 or IG3_RS29845 or IG3_RS11810 or IG3_RS29700 or IG3_RS07285)

97. Glycine Reversible Transport via Proton Symport
   Glycine [extracellular space] + H+ [extracellular space] <=> Glycine [cytosol] + H+ [cytosol]
   Genes: 1053201.3.152_7.peg

98. H2O Transport via Diffusion
   H2O [extracellular space] <=> H2O [cytosol]

99. h2s transport (diffusion)
   Hydrogen sulfide [extracellular space] <=> Hydrogen sulfide [cytosol]

100. Heme transport via ABC system, EC 3.6.3.41
   ATP [cytosol] + H2O [cytosol] + Protoheme [extracellular space] => ADP [cytosol] + H+ [cytosol] + Protoheme [cytosol] + phosphate [cytosol]

101. Mercury (Hg+2) ABC transporter
   ATP [cytosol] + H2O [cytosol] + Hg2+ [cytosol] => ADP [cytosol] + H+ [cytosol] + Hg2+ [extracellular space] + phosphate [cytosol]
   Genes: IG3_RS16050 or IG3_RS28095

102. L-histidine reversible transport via proton symport
   H+ [extracellular space] + L-histidine [extracellular space] <=> H+ [cytosol] + L-histidine [cytosol]

103. Hypoxanthine Transport
   Hypoxanthine [extracellular space] <=> Hypoxanthine [cytosol]
   Genes: IG3_RS00820 or IG3_RS01195

104. L-isoleucine transport via ABC system
   ATP [cytosol] + H2O [cytosol] + L-isoleucine [extracellular space] => ADP [cytosol] + H+ [cytosol] + L-isoleucine [cytosol] + phosphate [cytosol]
   Genes: 1053201.3.1391_22.peg or 1053201.3.1392_25.peg or 1053201.3.1393_24.peg or 1053201.3.1394_23.peg or 1053201.3.1395_26.peg

105. L-isoleucine reversible transport via proton symport
   H+ [extracellular space] + L-isoleucine [extracellular space] <=> H+ [cytosol] + L-isoleucine [cytosol]
   Genes: IG3_RS20465 or IG3_RS04375 or IG3_RS06665 or IG3_RS09955 or IG3_RS01460 or IG3_RS00800 or IG3_RS07410

106. Transport of L-Isoleucine  via Sodium Symport
   L-isoleucine [extracellular space] + Sodium [extracellular space] => L-isoleucine [cytosol] + Sodium [cytosol]
   Genes: 1053201.3.1365_27.peg or 1053201.3.148_27.peg or 1053201.3.149_27.peg or 1053201.3.1522_27.peg or 1053201.3.2047_27.peg or 1053201.3.262_27.peg or 1053201.3.4233_27.peg or 1053201.3.879_27.peg

107. Isoniazid permease
   Isoniazid [extracellular space] <=> Isoniazid [cytosol]

108. L-leucine transport via ABC system
   ATP [cytosol] + H2O [cytosol] + L-leucine [extracellular space] => ADP [cytosol] + H+ [cytosol] + L-leucine [cytosol] + phosphate [cytosol]
   Genes: 1053201.3.1391_22.peg or 1053201.3.1392_25.peg or 1053201.3.1393_24.peg or 1053201.3.1394_23.peg or 1053201.3.1395_26.peg

109. L-leucine reversible transport via proton symport
   H+ [extracellular space] + L-leucine [extracellular space] <=> H+ [cytosol] + L-leucine [cytosol]
   Genes: IG3_RS07410 or IG3_RS00800 or IG3_RS06665 or IG3_RS09955 or IG3_RS01460 or IG3_RS04375 or IG3_RS20465

110. Transport of L-Leucine via Sodium Symport
   L-leucine [extracellular space] + Sodium [extracellular space] => L-leucine [cytosol] + Sodium [cytosol]
   Genes: 1053201.3.1365_27.peg or 1053201.3.148_27.peg or 1053201.3.149_27.peg or 1053201.3.1522_27.peg or 1053201.3.2047_27.peg or 1053201.3.262_27.peg or 1053201.3.4233_27.peg or 1053201.3.879_27.peg

111. L-lysine transport out via proton antiport (cytoplasm to extracellular)
   H+ [extracellular space] + L-lysine [cytosol] => H+ [cytosol] + L-lysine [extracellular space]
   Genes: IG3_RS05130 or IG3_RS07055 or IG3_RS09415

112. L-Lactate Reversible Transport via Proton Symport
   H+ [extracellular space] + L-lactate [extracellular space] <=> H+ [cytosol] + L-lactate [cytosol]
   Genes: WP_002139092.1 or IG3_RS03420 or IG3_RS24010 or IG3_RS00440 or WP_002134344.1

113. maltohexaose transport via ABC system
   ATP [cytosol] + H2O [cytosol] + Maltohexaose [extracellular space] => ADP [cytosol] + H+ [cytosol] + Maltohexaose [cytosol] + phosphate [cytosol]
   Genes: IG3_RS17815 or IG3_RS17810 or IG3_RS17835 or IG3_RS17820

114. Maltotriose transport via ABC system, EC 3.6.3
   ATP [cytosol] + H2O [cytosol] + maltotriose [extracellular space] => ADP [cytosol] + H+ [cytosol] + maltotriose [cytosol] + phosphate [cytosol]
   Genes: IG3_RS17835 and IG3_RS17815 and IG3_RS17810 and IG3_RS17820

115. maltose transport via ABC system, EC 3.6.3.19
   ATP [cytosol] + H2O [cytosol] + Maltose [extracellular space] => ADP [cytosol] + H+ [cytosol] + Maltose [cytosol] + phosphate [cytosol]
   Genes: IG3_RS17835 or IG3_RS06065 or (IG3_RS17815 and IG3_RS17820 and IG3_RS17810)

116. maltose transport via PEP:Pyr PTS
   Maltose [extracellular space] + Phosphoenolpyruvate [cytosol] => Maltose 6-phosphate [cytosol] + Pyruvate [cytosol]
   Genes: IG3_RS27910 and unknown gene and IG3_RS18000 and IG3_RS27910

117. D-mannose transport via PEP:Pyr PTS
   D-Mannose [extracellular space] + Phosphoenolpyruvate [cytosol] => D-Mannose 6-phosphate [cytosol] + Pyruvate [cytosol]
   Genes: IG3_RS30795 or (unknown gene and IG3_RS18000 and (IG3_RS30785 or IG3_RS31355) and (IG3_RS30785 or IG3_RS31355) and (IG3_RS31355 or IG3_RS30790))

118. Methanol Diffusion
   methanol [extracellular space] <=> methanol [cytosol]

119. L-methionyl-L-alanine transport via ABC system
   ATP [cytosol] + H2O [cytosol] + L-methionyl-L-alanine [extracellular space] => ADP [cytosol] + H+ [cytosol] + L-methionyl-L-alanine [cytosol] + phosphate [cytosol]
   Genes: (IG3_RS29675 or IG3_RS03130 or IG3_RS29875 or IG3_RS01920) or (IG3_RS29685 or IG3_RS01450 or IG3_RS29885 or IG3_RS09135 or IG3_RS03120 or IG3_RS08630 or IG3_RS01910) or (IG3_RS29880 or IG3_RS29680 or IG3_RS03125 or IG3_RS01915) or (IG3_RS29840 or IG3_RS15230 or IG3_RS15235 or IG3_RS29845 or IG3_RS11810 or IG3_RS29700 or IG3_RS07285 or IG3_RS29695 or IG3_RS03110 or IG3_RS01900 or IG3_RS15225 or IG3_RS11585 or IG3_RS03140 or IG3_RS01630 or IG3_RS06330 or IG3_RS29870)

120. D-methionine transport via ABC system
   ATP [cytosol] + H2O [cytosol] + D-Methionine [extracellular space] => ADP [cytosol] + H+ [cytosol] + D-Methionine [cytosol] + phosphate [cytosol]
   Genes: (IG3_RS25070 or WP_002029488.1 or IG3_RS29940 or IG3_RS25065 or IG3_RS27560 or WP_002139271.1 or WP_002139276.1) and (IG3_RS25060 or IG3_RS27555 or IG3_RS29950) and unknown gene

121. L-methionine S-oxide transport via ABC system
   ATP [cytosol] + H2O [cytosol] + L-Methionine Sulfoxide [extracellular space] => ADP [cytosol] + H+ [cytosol] + L-Methionine Sulfoxide [cytosol] + phosphate [cytosol]
   Genes: unknown gene and (IG3_RS25070 or WP_002029488.1 or WP_002139271.1 or WP_002139276.1 or IG3_RS29940 or IG3_RS27560 or IG3_RS25065) and (IG3_RS25060 or IG3_RS27555 or IG3_RS29950)

122. L-methionine R-oxide transport via ABC system
   ATP [cytosol] + H2O [cytosol] + L-methionine-R-sulfoxide [extracellular space] => ADP [cytosol] + H+ [cytosol] + L-methionine-R-sulfoxide [cytosol] + phosphate [cytosol]
   Genes: (IG3_RS25070 or WP_002029488.1 or WP_002139276.1 or WP_002139271.1 or IG3_RS29940 or IG3_RS27560 or IG3_RS25065) and (IG3_RS25060 or IG3_RS27555 or IG3_RS29950) and unknown gene

123. L-methionine transport via ABC system
   ATP [cytosol] + H2O [cytosol] + L-methionine [extracellular space] => ADP [cytosol] + H+ [cytosol] + L-methionine [cytosol] + phosphate [cytosol]
   Genes: 1053201.3.2230_28.peg or 1053201.3.2231_27.peg or 1053201.3.2232_26.peg or 1053201.3.5146_23.peg or 1053201.3.5147_24.peg or 1053201.3.5148_25.peg or 1053201.3.5149_25.peg or 1053201.3.5697_23.peg or 1053201.3.5698_24.peg or 1053201.3.5699_25.peg or 1053201.3.6190_25.peg or 1053201.3.6191_23.peg or 1053201.3.6192_24.peg

124. L-methionine reversible transport via proton symport
   H+ [extracellular space] + L-methionine [extracellular space] <=> H+ [cytosol] + L-methionine [cytosol]
   Genes: 1053201.3.871.peg

125. Menaquinone Secretion/ Uptake (Menaquinone 8)
   Menaquinone 8 [cytosol] <=> Menaquinone 8 [extracellular space]

126. mannitol transport via PEP:Pyr PTS
   D-Mannitol [extracellular space] + Phosphoenolpyruvate [cytosol] => D-Mannitol 1-phosphate [cytosol] + Pyruvate [cytosol]
   Genes: unknown genes and IG3_RS18000 and unknown genes

127. manganese transport via ABC system, EC 3.6.3.35
   ATP [cytosol] + H2O [cytosol] + Mn2+ [extracellular space] => ADP [cytosol] + H+ [cytosol] + Mn2+ [cytosol] + phosphate [cytosol]
   Genes: IG3_RS13010 and IG3_RS13005 and unknown gene and IG3_RS13015

128. manganese transport in via proton symport
   H+ [extracellular space] + Mn2+ [extracellular space] => H+ [cytosol] + Mn2+ [cytosol]
   Genes: IG3_RS06355

129. molybdate transport via ABC system, EC 3.6.3.29
   ATP [cytosol] + H2O [cytosol] + Molybdate [extracellular space] => ADP [cytosol] + H+ [cytosol] + Molybdate [cytosol] + phosphate [cytosol]
   Genes: IG3_RS29805

130. Menaquinone 7 secretion
   Menaquinone 7 [cytosol] => Menaquinone 7 [extracellular space]

131. Uptake of Nicotinic Acid
   Nicotinate [extracellular space] => Nicotinate [cytosol]
   Genes: 1053201.3.4728.peg

132. Sodium Proton Antiporter (H:Na Is 1:1)
   H+ [extracellular space] + Sodium [cytosol] <=> H+ [cytosol] + Sodium [extracellular space]
   Genes: IG3_RS20415 or (IG3_RS24785 or IG3_RS01520 or IG3_RS21445) or IG3_RS00845 or ((IG3_RS27700 or WP_002138236.1 or WP_002135474.1 or WP_002139436.1) and IG3_RS00845)

133. Transport of Ammonium ion, EC 3.2.1.18
   Ammonium [extracellular space] <=> Ammonium [cytosol]

134. nickel transport via ABC system, EC 3.6.3.24
   ATP [cytosol] + H2O [cytosol] + nickel [extracellular space] => ADP [cytosol] + H+ [cytosol] + nickel [cytosol] + phosphate [cytosol]
   Genes: IG3_RS15455

135. NMN permease
   NMN [extracellular space] => NMN [cytosol]
   Genes: 1053201.3.6166_8.peg

136. nitrate transport in via proton symport
   H+ [extracellular space] + Nitrate [extracellular space] => H+ [cytosol] + Nitrate [cytosol]
   Genes: IG3_RS07805

137. nitrate transport in via nitrite antiport
   Nitrite [cytosol] + Nitrate [extracellular space] => Nitrite [extracellular space] + Nitrate [cytosol]
   Genes: 1053201.3.1605_9.peg

138. O2 transport in via diffusion
   O2 [extracellular space] => O2 [cytosol]

139. Orotate Transporter
   H+ [extracellular space] + Orotate [extracellular space] => H+ [cytosol] + Orotate [cytosol]

140. Oxalate secretion by diffusion
   oxalate(2-) [cytosol] => oxalate(2-) [extracellular space]

141. Lead (Pb+2) ABC transporter
   ATP [cytosol] + H2O [cytosol] + Lead [cytosol] => ADP [cytosol] + H+ [cytosol] + Lead [extracellular space] + phosphate [cytosol]
   Genes: IG3_RS16050 or IG3_RS28095

142. pimelate transport via diffusion, reversible
   Pimelate [extracellular space] <=> Pimelate [cytosol]

143. phosphate transport via ABC system, EC 3.6.3.27
   ATP [cytosol] + H2O [cytosol] + phosphate [extracellular space] => ADP [cytosol] + H+ [cytosol] + 2 phosphate [cytosol]
   Genes: IG3_RS19155 and (IG3_RS00925 or IG3_RS19170) and (IG3_RS19165 or IG3_RS00930) and (IG3_RS00935 or IG3_RS19160)

144. PIt6b irreversible
   H+ [extracellular space] + phosphate [extracellular space] => H+ [cytosol] + phosphate [cytosol]
   Genes: IG3_RS04430

145. PIt7ir
   3 Sodium [extracellular space] + phosphate [extracellular space] => 3 Sodium [cytosol] + phosphate [cytosol]
   Genes: IG3_RS01335

146. Pantothenate sodium symporter
   Sodium [extracellular space] + (R)-Pantothenate [extracellular space] => Sodium [cytosol] + (R)-Pantothenate [cytosol]
   Genes: 1053201.3.3138_1.peg

147. Diphosphate export via proton symport
   H+ [cytosol] + Diphosphate [cytosol] => H+ [extracellular space] + Diphosphate [extracellular space]
   Genes: IG3_RS04430

148. Transport of Proline via Pat4
   L-proline [extracellular space] <=> L-proline [cytosol]
   Genes: IG3_RS12545

149. L proline transport in via proton symport
   H+ [extracellular space] + L-proline [extracellular space] => H+ [cytosol] + L-proline [cytosol]
   Genes: IG3_RS12545

150. Na+/Proline-L Symporter
   Sodium [extracellular space] + L-proline [extracellular space] => Sodium [cytosol] + L-proline [cytosol]
   Genes: IG3_RS03370

151. Putrescine-ABC transport, EC 3.6.3.31
   ATP [cytosol] + H2O [cytosol] + Putrescine [extracellular space] => ADP [cytosol] + H+ [cytosol] + phosphate [cytosol] + Putrescine [cytosol]
   Genes: IG3_RS03595 and unknown genes and IG3_RS03590 and IG3_RS03605 and unknown gene and IG3_RS03600

152. riboflavin transport in via proton symport reversible
   H+ [extracellular space] + Riboflavin [extracellular space] <=> H+ [cytosol] + Riboflavin [cytosol]
   Genes: IG3_RS04570

153. Riboflavin Transport (ATP Dependent)
   ATP [cytosol] + H2O [cytosol] + Riboflavin [extracellular space] => ADP [cytosol] + H+ [cytosol] + phosphate [cytosol] + Riboflavin [cytosol]
   Genes: 1053201.3.921.peg

154. salicin transport via PEP:Pyr PTS
   Phosphoenolpyruvate [cytosol] + Salicin [extracellular space] => Pyruvate [cytosol] + Salicin 6-phosphate [cytosol]
   Genes: IG3_RS09930 and unknown gene and IG3_RS09930 and IG3_RS18000 and IG3_RS09930

155. D sorbitol transport via PEPPyr PTS
   Phosphoenolpyruvate [cytosol] + D-glucitol [extracellular space] => Pyruvate [cytosol] + D-Sorbitol 6-phosphate [cytosol]
   Genes: unknown gene and IG3_RS18000 and unknown genes

156. sulfate transport in via proton symport
   H+ [extracellular space] + sulfate [extracellular space] <=> H+ [cytosol] + sulfate [cytosol]
   Genes: IG3_RS01780 or IG3_RS00640 or IG3_RS31180

157. spermidine transport via ABC system, EC 3.6.3.31
   ATP [cytosol] + H2O [cytosol] + Spermidine [extracellular space] => ADP [cytosol] + H+ [cytosol] + phosphate [cytosol] + Spermidine [cytosol]
   Genes: unknown gene and IG3_RS03600 and IG3_RS03605 and unknown gene and IG3_RS03590 and unknown gene and IG3_RS03595

158. succinate transport via proton symport
   H+ [extracellular space] + Succinate [extracellular space] <=> H+ [cytosol] + Succinate [cytosol]

159. sucrose transport via PEP:Pyr PTS, EC 2.7.1.69
   Phosphoenolpyruvate [cytosol] + Sucrose [extracellular space] => Pyruvate [cytosol] + Sucrose 6-phosphate [cytosol]
   Genes: unknown gene and IG3_RS18000 and IG3_RS31390 and IG3_RS31390

160. sulfate transport via ABC system, EC 3.6.3.25
   ATP [cytosol] + H2O [cytosol] + sulfate [extracellular space] => ADP [cytosol] + H+ [cytosol] + phosphate [cytosol] + sulfate [cytosol]
   Genes: IG3_RS02715 and IG3_RS02725 and IG3_RS02720 and IG3_RS02730

161. thiamine transport via ABC system
   ATP [cytosol] + H2O [cytosol] + Thiamin [extracellular space] => ADP [cytosol] + H+ [cytosol] + phosphate [cytosol] + Thiamin [cytosol]
   Genes: 1053201.3.187_25.peg or 1053201.3.188_24.peg or 1053201.3.189_23.peg or 1053201.3.4479_25.peg or 1053201.3.4480_24.peg or 1053201.3.5785_24.peg or 1053201.3.5786_23.peg or 1053201.3.5787_25.peg

162. L-threonine reversible transport via proton symport
   H+ [extracellular space] + L-threonine [extracellular space] <=> H+ [cytosol] + L-threonine [cytosol]

163. trehalose transport via PEP:Pyr PTS, EC 2.7.1.69
   Phosphoenolpyruvate [cytosol] + Trehalose [extracellular space] => Pyruvate [cytosol] + alpha,alpha-Trehalose 6-phosphate [cytosol]
   Genes: IG3_RS00540 and unknown gene and IG3_RS00540 and IG3_RS18000

164. thiosulfate transport via ABC system, EC 3.6.3.25
   ATP [cytosol] + H2O [cytosol] + thiosulfate(2-) [extracellular space] => ADP [cytosol] + H+ [cytosol] + phosphate [cytosol] + thiosulfate(2-) [cytosol]
   Genes: IG3_RS02715 or IG3_RS02730

165. uracil transport in via proton symport
   H+ [extracellular space] + uracil [extracellular space] => H+ [cytosol] + uracil [cytosol]
   Genes: IG3_RS16925

166. Urea Transport via Facilitate Diffusion
   Urea [extracellular space] <=> Urea [cytosol]
   Genes: IG3_RS15460

167. L-valine transport via ABC system
   ATP [cytosol] + H2O [cytosol] + L-valine [extracellular space] => ADP [cytosol] + H+ [cytosol] + phosphate [cytosol] + L-valine [cytosol]
   Genes: 1053201.3.1391_22.peg or 1053201.3.1392_25.peg or 1053201.3.1393_24.peg or 1053201.3.1394_23.peg or 1053201.3.1395_26.peg

168. L-valine reversible transport via proton symport
   H+ [extracellular space] + L-valine [extracellular space] <=> H+ [cytosol] + L-valine [cytosol]
   Genes: IG3_RS07410 or IG3_RS20465 or IG3_RS04375 or IG3_RS00800 or IG3_RS09955 or IG3_RS01460 or IG3_RS06665

169. L-Valine Transport in via Sodium Symport
   Sodium [extracellular space] + L-valine [extracellular space] => Sodium [cytosol] + L-valine [cytosol]
   Genes: 1053201.3.1365_27.peg or 1053201.3.148_27.peg or 1053201.3.149_27.peg or 1053201.3.1522_27.peg or 1053201.3.2047_27.peg or 1053201.3.262_27.peg or 1053201.3.4233_27.peg or 1053201.3.879_27.peg

170. xanthine transport in via proton symport
   H+ [extracellular space] + Xanthine [extracellular space] => H+ [cytosol] + Xanthine [cytosol]
   Genes: 1053201.3.1011.peg or 1053201.3.4753.peg or 1053201.3.5038.peg

171. Major Facilitator (Mfs) Tcdb:2.A.18.6.3
   L-glutamate [extracellular space] + Sodium [extracellular space] => L-glutamate [cytosol] + Sodium [cytosol]
   Genes: IG3_RS04125 or IG3_RS24060

172. Major Facilitator(MFS) TCDB:2.A.1.14.6
   Chloride [extracellular space] <=> Chloride [cytosol]
   Genes: WP_002068599.1 or IG3_RS23105

173. Major Facilitator (Mfs) Tcdb:2.A.18.8.1
   H+ [extracellular space] + L-serine [extracellular space] => H+ [cytosol] + L-serine [cytosol]
   Genes: IG3_RS00815 or (IG3_RS14580 or IG3_RS14200)

174. Major Facilitator (Mfs) Tcdb:2.A.1.44.1
   L-serine [extracellular space] <=> L-serine [cytosol]
   Genes: 1053201.3.2934_12.peg or 1053201.3.3016_11.peg

175. 7-Aminoclonazepam transport, reversible, hypothetical reaction
   7-Aminoclonazepam [extracellular space] <=> 7-Aminoclonazepam [cytosol]

176. 7-Amino Nitrozepam transport, reversible, hypothetical reaction
   7-Amino Nitrozepam [extracellular space] <=> 7-Amino Nitrozepam [cytosol]

177. Chloramphenicol transport, reversible, hypothetical reaction
   Chloramphenicol [extracellular space] <=> Chloramphenicol [cytosol]

178. Clonazepam transport, reversible, hypothetical reaction
   Clonazepam [extracellular space] <=> Clonazepam [cytosol]

179. Nitrosochloramphenicol transport, reversible, hypothetical reaction
   Nitrosochloramphenicol [extracellular space] <=> Nitrosochloramphenicol [cytosol]

180. Nitrazepam transport, reversible, hypothetical reaction
   Nitrazepam, Benzalin, Neozepam [extracellular space] <=> Nitrazepam, Benzalin, Neozepam [cytosol]

181. Copper transport via ABC system, EC 3.6.3.4
   ATP [cytosol] + Cu2+ [extracellular space] + H2O [cytosol] => ADP [cytosol] + Cu2+ [cytosol] + H+ [cytosol] + phosphate [cytosol]
   Genes: IG3_RS16050 or IG3_RS28095

182. Copper export via ATPase, EC 3.6.3, 3.6.3.4
   ATP [cytosol] + Cu2+ [cytosol] + H2O [cytosol] => ADP [cytosol] + Cu2+ [extracellular space] + H+ [cytosol] + phosphate [cytosol]
   Genes: IG3_RS28095 or IG3_RS16050

183. magnesium transport via ABC system, EC 3.6.3.2
   ATP [cytosol] + H2O [cytosol] + magnesium [extracellular space] => ADP [cytosol] + H+ [cytosol] + magnesium [cytosol] + phosphate [cytosol]

184. magnesium transport in/out via permease (no H+)
   magnesium [cytosol] <=> magnesium [extracellular space]
   Genes: (WP_002204015.1 or WP_002204270.1 or WP_002135338.1 or WP_000932392.1 or WP_002136417.1) or (IG3_RS07330 or WP_002067031.1 or IG3_RS18190)

185. D-ribose transport out via ABC system
   ATP [cytosol] + H2O [cytosol] + D-ribose [cytosol] => ADP [cytosol] + H+ [cytosol] + phosphate [cytosol] + D-ribose [extracellular space]
   Genes: IG3_RS00690 and (IG3_RS00680 or IG3_RS01185) and IG3_RS00675 and (IG3_RS01180 or IG3_RS00685)

186. D-ribose transport via ABC system, EC 3.6.3.17
   ATP [cytosol] + H2O [cytosol] + D-ribose [extracellular space] => ADP [cytosol] + H+ [cytosol] + phosphate [cytosol] + D-ribose [cytosol]
   Genes: IG3_RS00675 and (IG3_RS00685 or IG3_RS01180) and (IG3_RS01185 or IG3_RS00680) and IG3_RS00690